Glutathione metabolism in Starkeya novella (strain ATCC 8093 / DSM 506 / CCM 1077 / IAM 12100 / NBRC 12443 / NCIB 9113)
Subsystem of Path2Models BMID000000140370, a genome-scale metabolic model of Starkeya novella (strain ATCC 8093 / DSM 506 / CCM 1077 / IAM 12100 / NBRC 12443 / NCIB 9113). It holds 15 reactions and 38 genes.
The model assigns no subsystems; reactions are grouped by the KEGG pathway of their KEGG reaction, so a group may be only a fragment of its pathway. Arrows are two-way because the pipeline did not curate directions.

- H(+) + 6-O-phosphono-D-glucono-1,5-lactone + NADPH ⇌ NADP(+) + beta-D-glucose 6-phosphate(2-) in the intracellular. D-glucose-6-phosphate:NADP+ 1-oxidoreductase (EC 1.1.1.49), encoded by Snov_3398 or Snov_3856 or MetaCyc_GCS4_3440_MONOMER or MetaCyc_GCS4_3904_MONOMER. KEGG R00835, R02736.
- CO(2) + D-ribulose 5-phosphate(2-) + NADPH ⇌ 6-phosphonatooxy-D-gluconate + NADP(+) in the intracellular. 6-phospho-D-gluconate:NADP+ 2-oxidoreductase (decarboxylating) (EC 1.1.1.-, 1.1.1.44), encoded by Snov_3857 or MetaCyc_GCS4_230_MONOMER or MetaCyc_GCS4_2671_MONOMER or MetaCyc_GCS4_3905_MONOMER. KEGG R01528.
- CO(2) + 2-oxoglutarate + NADPH ⇌ NADP(+) + isocitrate(3-) in the intracellular. Isocitrate:NADP+ oxidoreductase (decarboxylating) (EC 1.1.1.42), encoded by Snov_2160. KEGG R00267.
- H(+) + glutathione disulfide(2-) + NADPH ⇌ NADP(+) + 2 glutathione in the intracellular. glutathione:NADP+ oxidoreductase (EC 1.6.4.2, 1.8.1.7), encoded by Snov_0905 or MetaCyc_GCS4_915_MONOMER. KEGG R00115.
- H(+) + glutathione + ADP + phosphate ⇌ glycine + ATP + L-gamma-glutamyl-L-cysteinate(1-) in the intracellular. gamma-L-glutamyl-L-cysteine:glycine ligase (ADP-forming) (EC 6.3.2.3), encoded by Snov_3844 or MetaCyc_GCS4_3892_MONOMER. KEGG R00497.
- H(+) + L-gamma-glutamyl-L-cysteinate(1-) + ADP + phosphate ⇌ ATP + L-cysteine zwitterion + L-glutamate in the intracellular. L-glutamate:L-cysteine gamma-ligase (ADP-forming) (EC 6.3.2.2), encoded by Snov_0341 or MetaCyc_GCS4_350_MONOMER or MetaCyc_GCS4_347_MONOMER. KEGG R00894.
- H2O + L-cysteinylglycine ⇌ glycine + L-cysteine zwitterion in the intracellular. L-cysteinylglycine dipeptidase (EC 3.4.11.1, 3.4.11.2, 3.4.11.23, 3.4.13.-, 3.4.13.18, 3.4.13.3), encoded by Snov_0742 or Snov_0263 or Snov_1097 or MetaCyc_GCS4_751_MONOMER. KEGG R00899.
- H2O + R-S-Cysteinylglycine ⇌ S-alkyl-L-cysteine + glycine in the intracellular. R04951 (EC 3.4.11.1, 3.4.11.2, 3.4.11.23, 3.4.13.-), encoded by Snov_0742 or Snov_0263 or Snov_1097. KEGG R04951.
- H2O + R-S-Glutathione ⇌ H(+) + R-S-Cysteinylglycine + L-glutamate in the intracellular. (5-Glutamyl)-peptide:amino-acid 5-glutamyltransferase (EC 2.3.2.2), encoded by Snov_1719 or Snov_2427 or Snov_3778 or Snov_3937. KEGG R03916.
- H2O + glutathione ⇌ L-cysteinylglycine + L-glutamate in the intracellular. glutathione gamma-glutamylaminopeptidase (EC 2.3.2.2, 3.4.11.4, 3.4.19.13), encoded by Snov_1719 or Snov_2427 or Snov_3778 or Snov_3937. KEGG R00494.
- H(+) + an L-amino acid + glutathione ⇌ 5-L-glutamyl amino acid + L-cysteinylglycine in the intracellular. glutathione:L-amino-acid 5-glutamyltransferase (EC 2.3.2.2), encoded by Snov_1719 or Snov_2427 or Snov_3778 or Snov_3937 or MetaCyc_GCS4_1742_MONOMER or MetaCyc_GCS4_2458_MONOMER or MetaCyc_GCS4_3824_MONOMER or MetaCyc_GCS4_3986_MONOMER. KEGG R01262.
- H(+) + an L-amino acid + 5-oxo-L-prolinate ⇌ 5-L-glutamyl amino acid in the intracellular. (5-L-Glutamyl)-L-amino-acid 5-glutamyltransferase (cyclizing) (EC 2.3.2.4), no gene assigned. KEGG R03749.
- 2 H2O + ATP + 5-oxo-L-prolinate ⇌ H(+) + ADP + L-glutamate + phosphate in the intracellular. 5-oxo-L-proline amidohydrolase (ATP-hydrolysing) (EC 3.5.2.9), encoded by MetaCyc_GCS4_1584_MONOMER or MetaCyc_GCS4_1585_MONOMER. KEGG R00251.
- hexyl group + R-S-Glutathione ⇌ glutathione + RX in the intracellular. RX:glutathione R-transferase (EC 2.5.1.18), encoded by Snov_1487 or Snov_1533 or Snov_2368 or Snov_3874 or Snov_4030 or Snov_4345. KEGG R03522.
- H(+) + L-ornithinium(1+) ⇌ putrescine + CO(2) in the intracellular. L-ornithine carboxy-lyase (putrescine-forming) (EC 4.1.1.17), encoded by Snov_3939 or MetaCyc_GCS4_3988_MONOMER. KEGG R00670.

Genes: Snov_3857, MetaCyc_GCS4_230_MONOMER, MetaCyc_GCS4_2671_MONOMER, MetaCyc_GCS4_3905_MONOMER, Snov_3398, Snov_3856, MetaCyc_GCS4_3440_MONOMER, MetaCyc_GCS4_3904_MONOMER, Snov_3939, MetaCyc_GCS4_3988_MONOMER, Snov_0742, Snov_0263, Snov_1097, Snov_1719, Snov_2427, Snov_3778, Snov_3937, Snov_2160, Snov_3844, MetaCyc_GCS4_3892_MONOMER, Snov_0341, MetaCyc_GCS4_350_MONOMER, MetaCyc_GCS4_347_MONOMER, MetaCyc_GCS4_751_MONOMER, MetaCyc_GCS4_1742_MONOMER, MetaCyc_GCS4_2458_MONOMER, MetaCyc_GCS4_3824_MONOMER, MetaCyc_GCS4_3986_MONOMER, Snov_1487, Snov_1533, Snov_2368, Snov_3874, Snov_4030, Snov_4345, Snov_0905, MetaCyc_GCS4_915_MONOMER, MetaCyc_GCS4_1584_MONOMER, MetaCyc_GCS4_1585_MONOMER